Generic genome-scale metabolic model of Homo sapiens (saracardoso/Metabolic_Models): Nucleotide metabolism
Organism: Homo sapiens
118 reactions and 159 genes.

1. HMR_3965, EC 3.6.1.23
   dUDP + H2O -> dUMP + H+ + Pi  (cytosol)
   Genes: DUT
   MetaNetX MNXR101932

2. HMR_3968, EC 2.7.4.9
   ADP + dUDP <-> ATP + dUMP  (cytosol)
   Genes: DTYMK
   KEGG R02098; MetaNetX MNXR105160

3. Nucleoside-Triphosphate Diphosphatase (HMR_3966), EC 3.6.1.19
   ATP + H2O -> AMP + H+ + PPi  (mitochondria)
   Genes: ITPA
   KEGG R00087

4. HMR_3967, EC 2.7.4.14
   CDP + GDP <-> CMP + GTP  (cytosol)
   Genes: CMPK1
   MetaNetX MNXR97056

5. HMR_3999, EC 3.6.1.5
   ADP + H2O -> AMP + H+ + Pi  (extracellular)
   Genes: ENTPD1 or ENTPD3 or ENTPD8
   Evidence: PMID 11278936
   KEGG R00122; MetaNetX MNXR96129

6. HMR_4024, EC 2.7.4.14, 2.7.4.25
   ADP + CDP <-> ATP + CMP  (cytosol)
   Genes: CMPK1
   Evidence: PMID 10462544, 11912132, 132087, 7581800, 8867780
   KEGG R00512; MetaNetX MNXR97047

7. HMR_4026, EC 2.7.4.14
   ADP + CDP <-> ATP + CMP  (mitochondria)
   Genes: CMPK2
   Evidence: PMID 10462544, 11912132, 132087, 7581800, 8867780
   KEGG R00512; MetaNetX MNXR97047

8. HMR_4054, EC 2.7.1.21
   ATP + thymidine -> ADP + dTMP + H+  (cytosol)
   Genes: TK1
   Evidence: PMID 1063125, 14519855, 3457791
   KEGG R01567; MetaNetX MNXR104885

9. HMR_4061, EC 3.6.1.39, 3.6.1.5
   H2O + UTP -> H+ + Pi + UDP  (extracellular)
   Genes: ENTPD1 or ENTPD3 or ENTPD8
   Evidence: PMID 15652174, 16752921, 17095758
   KEGG R00159; MetaNetX MNXR101933

10. HMR_4083
   adenosine + ATP -> ADP + AMP + H+  (mitochondria)
   Genes: ADK or DCK
   KEGG R00185; MetaNetX MNXR95456

11. HMR_4136, EC 3.6.5.1, 3.6.5.2, 3.6.5.3, 3.6.5.4, 3.6.5.5, 3.6.5.6
   GTP + H2O -> GDP + H+ + Pi  (extracellular)
   Genes: ENTPD2 or DNM2 or DNM1L or EEF1A2 or DNM1 or ENTPD1 or EFL1 or EEF1A1 or GFM2 or EEF2 or ENTPD3 or GFM1 or CANT1 or TUFM or ENTPD5 or ENTPD8 or ENTPD4 or ENTPD6 or DNM3
   Evidence: PMID 15652174, 16752921, 17095758
   KEGG R00335; MetaNetX MNXR102043

12. HMR_4180, EC 2.7.1.48
   ATP + cytidine -> ADP + CMP + H+  (cytosol)
   Genes: UCK1 or UCK2 or UCKL1
   Evidence: PMID 132087, 64250
   KEGG R00513; MetaNetX MNXR97041

13. HMR_4185, EC 2.7.7.4
   ATP + H+ + sulfate -> adenylyl sulfate + PPi  (cytosol)
   Genes: PAPSS1 or PAPSS2
   Evidence: PMID 10679223
   KEGG R00529; MetaNetX MNXR104240

14. HMR_4186, EC 2.7.1.25
   adenylyl sulfate + ATP -> ADP + H+ + PAPS  (cytosol)
   Genes: PAPSS1 or PAPSS2
   Evidence: PMID 10679223, 11931637
   KEGG R00509; MetaNetX MNXR95159

15. HMR_4342, EC 3.6.1.5, 3.6.1.6
   H2O + IDP -> H+ + IMP + Pi  (extracellular)
   Genes: ENTPD2 or ENTPD1 or ENTPD3 or CANT1 or ENTPD5 or ENTPD8 or ENTPD4 or ENTPD6
   Evidence: PMID 15652174, 16752921, 17095758
   KEGG R00961; MetaNetX MNXR100807

16. HMR_4344, EC 1.3.1.1
   5,6-Dihydrouracil + NAD+ <-> H+ + NADH + uracil  (cytosol)
   Evidence: PMID 1260500
   KEGG R00977; MetaNetX MNXR97816

17. HMR_4680, EC 2.4.2.3
   2-deoxy-D-ribose-1-phosphate + uracil <-> deoxyuridine + Pi  (cytosol)
   Genes: UPP2 or UPP1
   Evidence: PMID 14038100, 14156740, 6198074, 7838140
   KEGG R02484; MetaNetX MNXR97818

18. HMR_4641, EC 2.7.1.21
   ATP + deoxyuridine -> ADP + dUMP + H+  (cytosol)
   Genes: TK1
   Evidence: PMID 1063125, 16630572, 3457791
   KEGG R02099; MetaNetX MNXR97817

19. HMR_4483, EC 2.7.1.21
   ATP + thymidine -> ADP + dTMP + H+  (mitochondria)
   Genes: TK2
   Evidence: PMID 1063125, 14519855, 3457791
   KEGG R01567; MetaNetX MNXR104885

20. HMR_4516, EC 3.6.1.12
   dCDP + H2O -> dCMP + H+ + Pi  (cytosol)
   Genes: DCTPP1
   Evidence: PMID 6121703
   KEGG R01667; MetaNetX MNXR101930

21. HMR_4507, EC 3.5.4.12
   dCMP + H2O -> dUMP + NH3  (cytosol)
   Genes: DCTD
   Evidence: PMID 8448179
   KEGG R01663; MetaNetX MNXR97185

22. HMR_8450, EC 2.7.4.14
   dCDP + dGDP <-> dCMP + dGTP  (cytosol)
   Genes: CMPK1
   MetaNetX MNXR97049

23. HMR_8452, EC 2.7.4.14
   2 dCDP <-> dCMP + dCTP  (cytosol)
   Genes: CMPK1
   MetaNetX MNXR97050

24. HMR_8454, EC 2.7.4.14
   dADP + dCDP <-> dATP + dCMP  (cytosol)
   Genes: CMPK1
   MetaNetX MNXR97051

25. HMR_7160, EC 2.7.7.7
   0.3 dATP + 0.2 dCTP + 0.2 dGTP + 0.3 dTTP -> DNA + PPi  (cytosol)
   Genes: (POLE4 and POLE3) or (POLD1 and POLD3 and POLD2 and POLD4) or (POLA2 and POLA1) or (POLA2 and POLD1 and POLD3 and POLE2 and POLA1 and POLD2 and POLE4 and POLE3 and POLD4 and POLE) or REV3L or POLQ or POLB or POLI or RFC5 or TENT4A or POLK or POLM or POLN or MYBBP1A or POLG or POLL or POLH or POLG2
   KEGG R00379

26. HMR_7163, EC 3.1.11.2
   DNA + H2O -> 0.3 dAMP + 0.2 dCMP + 0.2 dGMP + 0.3 dTMP + H+  (cytosol)
   Genes: (RAD1 and RAD9A) or ATRIP or TREX2 or TREX1

27. HMR_7802, EC 2.7.4.3
   2 dADP <-> dAMP + dATP  (cytosol)
   Genes: AK5
   MetaNetX MNXR95454

28. HMR_7869, EC 2.7.4.14
   dADP + UDP <-> dATP + UMP  (cytosol)
   Genes: CMPK1
   MetaNetX MNXR105122

29. HMR_8469, EC 2.7.4.14
   CDP + dADP <-> CMP + dATP  (cytosol)
   Genes: CMPK1
   MetaNetX MNXR97059

30. HMR_7863, EC 2.7.4.14
   CDP + UDP <-> CTP + UMP  (cytosol)
   Genes: CMPK1
   MetaNetX MNXR105119

31. HMR_7161, EC 2.7.7.6, 2.7.7.19, 2.7.7.52
   0.18 ATP + 0.3 CTP + 0.34 GTP + 0.18 UTP -> PPi + RNA  (cytosol)
   Genes: (POLR3G or POLR3GL) and (PAPOLA or PAPOLG or TENT2 or PAPOLB) and (TUT7 or TUT4 or TUT1) and POLR2J and POLR3B and POLR2B and POLR3E and POLR1H and POLR1A and POLR2E and POLRMT and POLR2F and POLR3H and POLR2C and POLR2I and MTPAP and POLR1B and POLR3F and POLR1E and POLR2D and POLR2K and POLR3A and POLR3K and POLR2H and POLR2G and POLR3D and POLR1C and POLR2L and POLR2A and POLR3C and POLR1D
   KEGG R00444

32. HMR_7164, EC 3.1.11.2
   H2O + RNA -> 0.18 AMP + 0.3 CMP + 0.34 GMP + H+ + 0.18 UMP  (cytosol)
   Genes: (RAD1 and RAD9A) or ATRIP or TREX2 or TREX1

33. HMR_7865, EC 2.7.4.14
   2 UDP <-> UMP + UTP  (cytosol)
   Genes: CMPK1
   MetaNetX MNXR105120

34. HMR_7867, EC 2.7.4.14
   GDP + UDP <-> GTP + UMP  (cytosol)
   Genes: CMPK1
   MetaNetX MNXR105121

35. HMR_7871, EC 2.7.4.14
   dCDP + UDP <-> dCTP + UMP  (cytosol)
   Genes: CMPK1
   MetaNetX MNXR105123

36. HMR_8471, EC 2.7.4.14
   CDP + dCDP <-> CMP + dCTP  (cytosol)
   Genes: CMPK1
   MetaNetX MNXR97060

37. HMR_7873, EC 2.7.4.14
   dGDP + UDP <-> dGTP + UMP  (cytosol)
   Genes: CMPK1
   MetaNetX MNXR105124

38. HMR_8448, EC 2.7.4.14
   CDP + dGDP <-> CMP + dGTP  (cytosol)
   Genes: CMPK1
   MetaNetX MNXR97048

39. HMR_8456, EC 2.7.4.14
   dCDP + UDP <-> dCMP + UTP  (cytosol)
   Genes: CMPK1
   MetaNetX MNXR97052

40. HMR_8461, EC 2.7.4.3
   dCDP + GDP <-> dCMP + GTP  (cytosol)
   Genes: AK5
   MetaNetX MNXR97057

41. HMR_8463, EC 2.7.4.14
   CDP + dCDP <-> CTP + dCMP  (cytosol)
   Genes: CMPK1
   MetaNetX MNXR97056

42. HMR_8465, EC 2.7.4.14
   2 CDP <-> CMP + CTP  (cytosol)
   Genes: CMPK1
   MetaNetX MNXR96876

43. HMR_8467, EC 2.7.4.14
   CDP + UDP <-> CMP + UTP  (cytosol)
   Genes: CMPK1
   MetaNetX MNXR97058

44. HMR_4601, EC 2.7.1.113
   ATP + deoxyguanosine -> ADP + dGMP + H+  (mitochondria)
   Genes: DGUOK
   Evidence: PMID 15748706
   KEGG R01967; MetaNetX MNXR97323

45. HMR_8481
   dADP + dGDP <-> dATP + dGMP  (mitochondria)
   MetaNetX MNXR97324

46. HMR_4633, EC 2.7.1.76
   ATP + deoxyadenosine -> ADP + dAMP + H+  (cytosol)
   Genes: ADA
   Evidence: PMID 11812127, 202960
   KEGG R02089; MetaNetX MNXR97079

47. HMR_4806, EC 2.1.2.2
   10-formyl-THF + GAR -> H+ + N-formyl-GAR + THF  (cytosol)
   Genes: GART
   Evidence: PMID 11381136, 4084560, 9265631
   KEGG R04325; MetaNetX MNXR99623

48. HMR_5394, EC 3.5.4.15
   guanosine + H2O -> NH3 + xanthosine  (cytosol)
   Evidence: PMID 10348987, 14725335
   KEGG R02145; MetaNetX MNXR105466

49. HMR_7162, EC 2.7.7.8
   0.18 ADP + 0.3 CDP + 0.34 GDP + 0.18 UDP -> Pi + RNA  (cytosol)
   Genes: (POLR3G or POLR3GL) and (PAPOLA or PAPOLG or TENT2 or PAPOLB) and (TUT7 or TUT4 or TUT1) and POLR2J and POLR3B and POLR2B and POLR3E and POLR1H and POLR1A and POLR2E and POLRMT and POLR2F and POLR3H and POLR2C and POLR2I and MTPAP and POLR1B and POLR3F and POLR1E and POLR2D and POLR2K and POLR3A and POLR3K and POLR2H and POLR2G and POLR3D and POLR1C and POLR2L and POLR2A and POLR3C and POLR1D

50. HMR_7713, EC 3.1.3.5
   AMP + H2O -> adenosine + Pi  (lysosome)
   Genes: NT5C2 or NT5C1A or NT5C3A or NT5C or NT5E or NT5C3B or NT5C1B or NT5M or NT5C1B-RDH14
   KEGG R00183; MetaNetX MNXR102037

51. HMR_7716, EC 3.1.3.5
   H2O + UMP -> Pi + uridine  (lysosome)
   Genes: NT5C2 or NT5C1A or NT5C3A or NT5C or NT5E or NT5C3B or NT5C1B or NT5M or NT5C1B-RDH14
   KEGG R00963; MetaNetX MNXR102032

52. HMR_7721, EC 3.1.3.5
   CMP + H2O -> cytidine + Pi  (lysosome)
   Genes: NT5C2 or NT5C1A or NT5C3A or NT5C or NT5E or NT5C3B or NT5C1B or NT5M or NT5C1B-RDH14
   KEGG R00511; MetaNetX MNXR102034

53. HMR_7725, EC 3.1.3.-
   dTMP + H2O -> Pi + thymidine  (lysosome)
   Genes: NT5C2 or NT5C1A or NT5C3A or NT5C or NT5E or NT5C3B or NT5C1B or NT5M or NT5C1B-RDH14
   KEGG R01569; MetaNetX MNXR102035

54. HMR_7728, EC 3.1.3.5
   GMP + H2O -> guanosine + Pi  (lysosome)
   Genes: NT5C2 or NT5C1A or NT5C3A or NT5C or NT5E or NT5C3B or NT5C1B or NT5M or NT5C1B-RDH14
   KEGG R01227; MetaNetX MNXR100381

55. HMR_7800, EC 2.7.4.3
   ADP + GDP <-> AMP + GTP  (cytosol)
   Genes: AK5
   MetaNetX MNXR95452

56. HMR_7801, EC 2.7.4.10
   ADP + GDP <-> AMP + GTP  (mitochondria)
   Genes: AK3
   MetaNetX MNXR95452

57. HMR_7866, EC 2.7.4.14
   2 UDP <-> UMP + UTP  (nucleus)
   Genes: CMPK1
   MetaNetX MNXR105120

58. HMR_7864, EC 2.7.4.14
   CDP + UDP <-> CTP + UMP  (nucleus)
   Genes: CMPK1
   MetaNetX MNXR105119

59. HMR_7885, EC 2.7.4.6
   ADP + CTP <-> ATP + CDP  (nucleus)
   Genes: NME1-NME2 or NME1 or NME2
   KEGG R00570; MetaNetX MNXR101936

60. HMR_8449, EC 2.7.4.14
   CDP + dGDP <-> CMP + dGTP  (nucleus)
   Genes: CMPK1
   MetaNetX MNXR97049

61. HMR_7874, EC 2.7.4.14
   dGDP + UDP <-> dGTP + UMP  (nucleus)
   Genes: CMPK1
   MetaNetX MNXR105124

62. HMR_7888, EC 2.7.4.6
   ADP + dGTP <-> ATP + dGDP  (nucleus)
   Genes: NME1-NME2 or NME1 or NME2
   KEGG R01857; MetaNetX MNXR96118

63. HMR_8451, EC 2.7.4.14
   dCDP + dGDP <-> dCMP + dGTP  (nucleus)
   Genes: CMPK1
   MetaNetX MNXR97050

64. HMR_8453, EC 2.7.4.14
   2 dCDP <-> dCMP + dCTP  (nucleus)
   Genes: CMPK1
   MetaNetX MNXR97051

65. HMR_8455, EC 2.7.4.14
   dADP + dCDP <-> dATP + dCMP  (nucleus)
   Genes: CMPK1
   MetaNetX MNXR97052

66. HMR_7870, EC 2.7.4.14
   dADP + UDP <-> dATP + UMP  (nucleus)
   Genes: CMPK1
   MetaNetX MNXR105122

67. HMR_7892, EC 2.7.4.6
   ADP + dATP <-> ATP + dADP  (nucleus)
   Genes: NME1-NME2 or NME1 or NME2
   KEGG R01137; MetaNetX MNXR101940

68. HMR_8470, EC 2.7.4.14
   CDP + dADP <-> CMP + dATP  (nucleus)
   Genes: CMPK1
   MetaNetX MNXR97060

69. HMR_7868, EC 2.7.4.14
   GDP + UDP <-> GTP + UMP  (nucleus)
   Genes: CMPK1
   MetaNetX MNXR105121

70. HMR_7872, EC 2.7.4.14
   dCDP + UDP <-> dCTP + UMP  (nucleus)
   Genes: CMPK1
   MetaNetX MNXR105123

71. HMR_7891, EC 2.7.4.6
   ADP + dCTP <-> ATP + dCDP  (nucleus)
   Genes: NME1-NME2 or NME1 or NME2
   KEGG R02326; MetaNetX MNXR101939

72. HMR_8457, EC 2.7.4.14
   dCDP + UDP <-> dCMP + UTP  (nucleus)
   Genes: CMPK1
   MetaNetX MNXR97047

73. HMR_8459, EC 2.7.4.14
   ADP + dCDP <-> ATP + dCMP  (nucleus)
   Genes: CMPK1
   KEGG R01665; MetaNetX MNXR97056

74. HMR_8460, EC 2.7.4.14
   CDP + dCDP <-> CTP + dCMP  (nucleus)
   Genes: CMPK1
   MetaNetX MNXR97057

75. HMR_8466, EC 2.7.4.14
   2 CDP <-> CMP + CTP  (nucleus)
   Genes: CMPK1
   MetaNetX MNXR97058

76. HMR_8462, EC 2.7.4.14
   dCDP + GDP <-> dCMP + GTP  (nucleus)
   Genes: CMPK1
   MetaNetX MNXR97054

77. HMR_8478, EC 2.7.1.74
   ADP + dCMP + H+ <-> ATP + deoxycytidine  (nucleus)
   Genes: DCK
   KEGG R01666; MetaNetX MNXR97184

78. HMR_8479, EC 2.7.1.74
   dCMP + H+ + UDP <-> deoxycytidine + UTP  (nucleus)
   Genes: DCK
   MetaNetX MNXR97185

79. HMR_8480, EC 3.5.4.5
   deoxycytidine + H2O -> deoxyuridine + NH3  (nucleus)
   Genes: AICDA
   KEGG R02485; MetaNetX MNXR97208

80. HMR_7884, EC 2.7.4.6
   ADP + UTP <-> ATP + UDP  (nucleus)
   Genes: NME1-NME2 or NME1 or NME2
   KEGG R00156; MetaNetX MNXR101935

81. HMR_8468, EC 2.7.4.14
   CDP + UDP <-> CMP + UTP  (nucleus)
   Genes: CMPK1
   MetaNetX MNXR97059

82. HMR_8472, EC 2.7.4.14
   CDP + dCDP <-> CMP + dCTP  (nucleus)
   Genes: CMPK1

83. HMR_7876, EC 2.7.4.14
   ADP + UDP <-> ATP + UMP  (nucleus)
   Genes: CMPK1
   KEGG R00158; MetaNetX MNXR105118

84. HMR_8458, EC 2.7.4.14
   ADP + CDP <-> ATP + CMP  (nucleus)
   Genes: CMPK1
   KEGG R00512; MetaNetX MNXR97053

85. HMR_8464, EC 2.7.4.14
   CDP + GDP <-> CMP + GTP  (nucleus)
   Genes: CMPK1
   MetaNetX MNXR96876

86. HMR_7875, EC 2.7.4.14
   ADP + UDP <-> ATP + UMP  (mitochondria)
   Genes: CMPK2
   KEGG R00158; MetaNetX MNXR105118

87. HMR_7717
   H2O + UMP -> Pi + uridine  (mitochondria)
   Genes: NT5C2 or NT5C1A or NT5C3A or NT5C or NT5E or NT5C3B or NT5C1B or NT5M or NT5C1B-RDH14
   KEGG R00963; MetaNetX MNXR102032

88. HMR_7878, EC 2.7.4.6
   ADP + dITP <-> ATP + dIDP  (cytosol)
   Genes: NME1-NME2 or NME3 or NME4 or NME5 or NME7 or NME6 or NME1 or NME2
   KEGG R03530; MetaNetX MNXR101934

89. HMR_7879, EC 3.6.1.19
   dITP + H2O -> dIMP + H+ + PPi  (cytosol)
   Genes: ITPA
   MetaNetX MNXR102050

90. HMR_7880, EC 3.1.3.-
   dIMP + H2O -> deoxyinosine + Pi  (cytosol)
   Genes: NT5C
   MetaNetX MNXR102031

91. HMR_7881, EC 2.7.4.6
   ADP + dITP <-> ATP + dIDP  (nucleus)
   Genes: NME1-NME2 or NME1 or NME2
   KEGG R03530; MetaNetX MNXR101934

92. HMR_7882, EC 2.7.4.6
   ADP + GTP <-> ATP + GDP  (nucleus)
   Genes: NME1-NME2 or NME1 or NME2
   KEGG R00330; MetaNetX MNXR96119

93. HMR_7883, EC 2.7.4.6
   ADP + UTP <-> ATP + UDP  (mitochondria)
   Genes: NME1-NME2 or NME3 or NME4 or NME5 or NME7 or AK9 or NME6 or NME1 or NME2
   KEGG R00156; MetaNetX MNXR101935

94. HMR_7886, EC 2.7.4.6
   ADP + dTTP <-> ATP + dTDP  (mitochondria)
   Genes: NME1-NME2 or NME3 or NME4 or NME5 or NME7 or AK9 or NME6 or NME1 or NME2
   KEGG R02093; MetaNetX MNXR101937

95. HMR_7887, EC 2.7.4.6
   ADP + dTTP <-> ATP + dTDP  (nucleus)
   Genes: NME1-NME2 or NME1 or NME2
   KEGG R02093; MetaNetX MNXR101937

96. HMR_7889, EC 2.7.4.6
   ADP + dUTP <-> ATP + dUDP  (nucleus)
   Genes: NME1-NME2 or NME1 or NME2
   KEGG R02331; MetaNetX MNXR101938

97. HMR_7890, EC 2.7.4.6
   ADP + dCTP <-> ATP + dCDP  (mitochondria)
   Genes: NME1-NME2 or NME3 or NME4 or NME5 or NME7 or AK9 or NME6 or NME1 or NME2
   KEGG R02326; MetaNetX MNXR101939

98. HMR_7893, EC 2.7.4.6
   ADP + ITP <-> ATP + IDP  (nucleus)
   Genes: NME1-NME2 or NME1 or NME2
   KEGG R00722; MetaNetX MNXR101941

99. HMR_8083, EC 3.1.4.35
   cGMP + H2O -> GMP + H+  (nucleus)
   Genes: PDE4A or PDE8A or PDE6C or PDE4C or PDE10A or PDE8B or PDE4D or PDE1A or PDE1B or PDE11A or PDE6A or PDE6B or IL18BP or PDE5A or PDE6H or PDE3B or PDE1C or PDE6D or PDE9A or PDE7B or PDE3A or PDE4B or PDE6G or PDE2A or PDE7A
   KEGG R01234; MetaNetX MNXR100078

100. HMR_8085, EC 3.1.4.17
   cGMP + H2O -> GMP + H+  (Golgi apparatus)
   Genes: PDE4A or PDE8A or PDE6C or PDE4C or PDE10A or PDE8B or PDE4D or PDE1A or PDE1B or PDE11A or PDE6A or PDE6B or IL18BP or PDE5A or PDE6H or PDE3B or PDE1C or PDE6D or PDE9A or PDE7B or PDE3A or PDE4B or PDE6G or PDE2A or PDE7A
   KEGG R01234; MetaNetX MNXR100078

101. HMR_8087, EC 3.1.4.17
   cAMP + H2O -> AMP + H+  (Golgi apparatus)
   Genes: PDE4A or PDE8A or PDE6C or PDE4C or PDE10A or PDE8B or PDE4D or PDE1A or PDE1B or PDE11A or PDE6A or PDE6B or IL18BP or PDE5A or PDE6H or PDE3B or PDE1C or PDE6D or PDE9A or PDE7B or PDE3A or PDE4B or PDE6G or PDE2A or PDE7A
   KEGG R00191; MetaNetX MNXR95886

102. HMR_8443, EC 3.6.1.13
   ADP-glucose + H2O -> AMP + glucose-1-phosphate + 2 H+  (cytosol)
   Genes: NUDT5 or ADPRM or NUDT9
   KEGG R00951; MetaNetX MNXR95478

103. HMR_8444, EC 3.6.1.13
   ADP-mannose + H2O -> AMP + 2 H+ + mannose-1-phosphate  (cytosol)
   Genes: NUDT5 or ADPRM or NUDT9
   KEGG R02677; MetaNetX MNXR95479

104. HMR_8445
   ATP + cytidine -> ADP + CMP + H+  (mitochondria)
   Genes: UCK1 or UCK2 or UCKL1
   KEGG R00513; MetaNetX MNXR97039

105. HMR_8446, EC 3.5.4.5
   cytidine + H2O -> NH3 + uridine  (nucleus)
   Genes: AICDA
   KEGG R01878; MetaNetX MNXR97043

106. HMR_8473, EC 3.5.4.4
   deoxyadenosine + H2O -> deoxyinosine + NH3  (extracellular)
   Genes: ADA
   KEGG R02556; MetaNetX MNXR97079

107. HMR_8474, EC 3.6.1.5, 3.6.1.6, 3.6.1.42
   ATP + 2 H2O -> AMP + 2 H+ + 2 Pi  (extracellular)
   Genes: ENTPD2 or ENTPD1 or ENTPD3 or CANT1 or ENTPD5 or ENTPD8 or ENTPD4 or ENTPD6
   KEGG R00085; MetaNetX MNXR96128

108. HMR_8477
   ADP + dCMP + H+ <-> ATP + deoxycytidine  (mitochondria)
   Genes: DCK
   KEGG R01666; MetaNetX MNXR95433

109. HMR_8482, EC 1.8.1.9
   H+ + NADPH + oxidized thioredoxin -> NADP+ + thioredoxin  (mitochondria)
   Genes: TXNRD2 or TXNRD3 or TXNRD1
   KEGG R02016; MetaNetX MNXR104766

110. HMR_8483, EC 3.6.1.23
   dUTP + H2O -> dUMP + H+ + PPi  (nucleus)
   Genes: DUT
   KEGG R02100; MetaNetX MNXR97869

111. HMR_8485, EC 3.6.1.6
   H2O + UDP -> H+ + Pi + UMP  (Golgi apparatus)
   Genes: CANT1 or ENTPD4 or ENTPD6
   KEGG R00155; MetaNetX MNXR101931

112. HMR_8486, EC 2.4.2.1
   adenosine + Pi <-> adenine + ribose-1-phosphate  (cytosol)
   Genes: PNP
   KEGG R01561; MetaNetX MNXR103343

113. HMR_8487, EC 3.1.3.5
   H2O + UMP -> Pi + uridine  (extracellular)
   Genes: NT5C3A or NT5E
   KEGG R00963; MetaNetX MNXR102032

114. HMR_8488, EC 3.6.1.19
   H2O + XTP -> H+ + PPi + xanthosine-5-phosphate  (cytosol)
   Genes: ITPA
   KEGG R02720; MetaNetX MNXR102051

115. HMR_8489, EC 3.6.1.19
   H2O + ITP -> H+ + IMP + PPi  (cytosol)
   Genes: ITPA
   KEGG R00720; MetaNetX MNXR102056

116. HMR_4640, EC 2.7.4.4, 2.7.4.9
   ATP + dUMP -> ADP + dUDP  (mitochondria)
   Genes: DTYMK
   Evidence: PMID 13363863, 13363863
   KEGG R02098; MetaNetX MNXR105160

117. HMR_6625, EC 2.7.1.21
   ATP + deoxyuridine -> ADP + dUMP + H+  (mitochondria)
   Genes: TK2
   KEGG R02099; MetaNetX MNXR97817

118. HMR_6626, EC 3.1.3.-
   dUMP + H2O -> deoxyuridine + Pi  (mitochondria)
   Genes: NT5C or NT5M
   KEGG R02102; MetaNetX MNXR102028